Thiamine metabolism in Kluyvera intermedia
Subsystem of 61648.5 (emmamglass/ProbioticsAndWomensHealth), a genome-scale metabolic model of Kluyvera intermedia. It holds 9 reactions and 14 genes.
The model file names no subsystems; reactions are grouped by the subsystem or pathway that their identifiers have in BiGG, VMH, KEGG or MetaCyc, so a group may be only a fragment of its pathway.
The model names genes by KEGG entries, such as pru:PRU_2766. These are probably homologs, not this organism's own genes.

1. Hydroxymethylpyrimidine Kinase (Phosphorylating) (rxn28046_c), EC 2.7.1.49
   Toxopyrimidine + ATP <-> ADP + H+ + 4-Amino-5-phosphomethyl-2-methylpyrimidine  (cytosol)
   Genes: pru:PRU_2766 or kin:AB182_07695

2. Hydroxymethylpyrimidine Phosphokinase (rxn28109_c), EC 2.7.4.7
   4-Amino-5-phosphomethyl-2-methylpyrimidine + ATP <-> 4-Amino-2-methyl-5-diphosphomethylpyrimidine + ADP  (cytosol)
   Genes: pru:PRU_2766 or kin:AB182_07695

3. Tmp-Ppase (rxn29006_c), EC 2.5.1.3
   4-Methyl-5--2-phosphoethyl-thiazole + H+ + 4-Amino-2-methyl-5-diphosphomethylpyrimidine <-> PPi + Thiamine phosphate  (cytosol)
   Genes: kin:AB182_23770

4. ATP:thiamine phosphotransferase (rxn01538_c), EC 2.7.1.89
   Thiamine phosphate + ADP -> Thiamin + ATP  (cytosol)
   Genes: kin:AB182_09625

5. Rxnqt-4191.D (rxn33098_c), EC 3.1.3.-, 3.1.3.100, 3.1.3.2
   H2O + Thiamine phosphate -> Phosphate + H+ + Thiamin  (cytosol)
   Genes: bba:Bd3653 or psuu:Psuf_007680 or kin:AB182_22945 or kin:AB182_20065 or llm:llmg_1854

6. Thiamin Diphosphate Phosphohydrolase (rxn31790_c), EC 3.6.1.15
   H2O + TPP <-> Phosphate + H+ + Thiamine phosphate  (cytosol)
   Genes: psuu:Psuf_007680 or kin:AB182_22945

7. ATP:thiamin-phosphate phosphotransferase (rxn38718_c), EC 2.7.4.16
   ATP + Thiamine phosphate -> ADP + TPP  (cytosol)
   Genes: puf:UFO1_1276 or kin:AB182_19875

8. Hydroxyethylthiazole Kinase (rxn31983_c), EC 2.7.1.50
   4-Methyl-5--2-hydroxyethyl-thiazole + ATP <-> ADP + H+ + 4-Methyl-5--2-phosphoethyl-thiazole  (cytosol)
   Genes: bmet:BMMGA3_07545 or kin:AB182_07690

9. 1-Deoxy-D-Xylulose-5-Phosphate Synthase (rxn27845_c), EC 2.2.1.7
   Pyruvate + H+ + Glyceraldehyde3-phosphate -> CO2 + 1-deoxy-D-xylulose5-phosphate  (cytosol)
   Genes: kin:AB182_19860